One subsystem of metaCycRxns (SysBioChalmers/RAVEN), a genome-scale metabolic model of an organism or community that the file does not name: 3 reactions.

1. R501-RXN
   Stachydrine + NADH-P-OR-NOP + O2 + H+ -> (2S)-1-methylpyrrolidin-1-ium-2-carboxylate + Formaldehyde + NAD(P)+ + H2O
   Evidence: PMID 22224443

2. N-methylproline demethylase
   (2S)-1-methylpyrrolidin-1-ium-2-carboxylate + O2 + H2O -> Formaldehyde + H2O2 + L-Proline
   Evidence: PMID 22224443

3. RXN-15941, EC 5.1.1.22
   Stachydrine <-> (2R)-1,1-dimethylpyrrolidin-1-ium-2-carboxylate
   Evidence: PMID 24520058

Subsystem: proline betaine degradation